Transport, extracellular in Enterococcus faecalis 7330259 5 (part 2 of 2)
Subsystem of AGORA2 Enterococcus faecalis 7330259 5, a genome-scale metabolic model of Enterococcus faecalis 7330259 5, version 2.01. It holds 177 reactions and 185 genes.

reaction | equation | compartment | EC | gene rule | PMID
GLYPROabc: Glycyl-L-proline transport via ABC system | ATP [cytosol] + Glycylproline [extracellular space] + Water [cytosol] → ADP [cytosol] + Glycylproline [cytosol] + proton [cytosol] + hydrogenphosphate [cytosol] | several | - | (Q9Y_RS14785 or Q9Y_RS12090) or (Q9Y_RS12080 or Q9Y_RS14775) or (Q9Y_RS12095 or Q9Y_RS14780) or (Q9Y_RS05465 or Q9Y_RS14760 or Q9Y_RS16310 or Q9Y_RS11810 or Q9Y_RS14355 or Q9Y_RS17960 or Q9Y_RS10355 or Q9Y_RS12075 or Q9Y_RS03595 or Q9Y_RS11995 or Q9Y_RS06865) | -
GLYTYRabc: Glycyl-L-tyrosine transport via ABC system | ATP [cytosol] + Glycyl-L-tyrosine [extracellular space] + Water [cytosol] → ADP [cytosol] + Glycyl-L-tyrosine [cytosol] + proton [cytosol] + hydrogenphosphate [cytosol] | several | - | (Q9Y_RS12090 or Q9Y_RS14785) or (Q9Y_RS14775 or Q9Y_RS12080) or (Q9Y_RS14780 or Q9Y_RS12095) or (Q9Y_RS14355 or Q9Y_RS10355 or Q9Y_RS17960 or Q9Y_RS11995 or Q9Y_RS06865 or Q9Y_RS03595 or Q9Y_RS12075 or Q9Y_RS05465 or Q9Y_RS14760 or Q9Y_RS16310 or Q9Y_RS11810) | -
GLYt2r: Glycine Reversible Transport via Proton Symport | Glycine [extracellular space] + proton [extracellular space] ⇌ Glycine [cytosol] + proton [cytosol] | several | - | 1151202.3.52_7.peg | -
GUAt2: guanine transport in via proton symport | Guanine [extracellular space] + proton [extracellular space] → Guanine [cytosol] + proton [cytosol] | several | - | - | -
H2Ot: H2O Transport via Diffusion | Water [extracellular space] ⇌ Water [cytosol] | several | - | - | -
HEMEti: Heme transport via ABC system | ATP [cytosol] + Water [cytosol] + Protoheme [extracellular space] → ADP [cytosol] + proton [cytosol] + Protoheme [cytosol] + hydrogenphosphate [cytosol] | several | 3.6.3.41 | - | -
HG2abc: Mercury (Hg+2) ABC transporter | ATP [cytosol] + Water [cytosol] + Hg2+ [cytosol] → ADP [cytosol] + proton [cytosol] + Hg2+ [extracellular space] + hydrogenphosphate [cytosol] | several | - | Q9Y_RS14610 or Q9Y_RS05260 or Q9Y_RS14105 or Q9Y_RS09895 | -
HISt2r: L-histidine reversible transport via proton symport | proton [extracellular space] + L-histidine [extracellular space] ⇌ proton [cytosol] + L-histidine [cytosol] | several | - | - | -
HMPyrABC: Hydroxymethylpyrimidine transport via ABC | 4-Amino-5-hydroxymethyl-2-methylpyrimidine [extracellular space] + ATP [cytosol] + Water [cytosol] → 4-Amino-5-hydroxymethyl-2-methylpyrimidine [cytosol] + ADP [cytosol] + proton [cytosol] + hydrogenphosphate [cytosol] | several | - | 1151202.3.1372_29.peg or 1151202.3.1373_26.peg | -
HYXNt: Hypoxanthine Transport | Hypoxanthine [extracellular space] ⇌ Hypoxanthine [cytosol] | several | - | Q9Y_RS15525 or Q9Y_RS11400 | -
ILEt2r: L-isoleucine reversible transport via proton symport | proton [extracellular space] + L-isoleucine [extracellular space] ⇌ proton [cytosol] + L-isoleucine [cytosol] | several | - | Q9Y_RS15725 | -
ILEt4: Transport of L-Isoleucine  via Sodium Symport | L-isoleucine [extracellular space] + Sodium [extracellular space] → L-isoleucine [cytosol] + Sodium [cytosol] | several | - | 1151202.3.2388_27.peg | -
LCTSabc: lactose transport via ABC system (import) | ATP [cytosol] + Water [cytosol] + Lactose [extracellular space] → ADP [cytosol] + proton [cytosol] + Lactose [cytosol] + hydrogenphosphate [cytosol] | several | - | - | -
LEUt2r: L-leucine reversible transport via proton symport | proton [extracellular space] + L-leucine [extracellular space] ⇌ proton [cytosol] + L-leucine [cytosol] | several | - | Q9Y_RS15725 | -
LEUt4: Transport of L-Leucine via Sodium Symport | L-leucine [extracellular space] + Sodium [extracellular space] → L-leucine [cytosol] + Sodium [cytosol] | several | - | 1151202.3.2388_27.peg | -
LYSt2r: L-lysine reversible transport via proton symport | proton [extracellular space] + L-lysine [extracellular space] ⇌ proton [cytosol] + L-lysine [cytosol] | several | - | 1151202.3.2384_27.peg or 1151202.3.2385_25.peg | -
L_LACt2r: L-Lactate Reversible Transport via Proton Symport | proton [extracellular space] + L-lactate [extracellular space] ⇌ proton [cytosol] + L-lactate [cytosol] | several | - | - | -
MALTHXabc: maltohexaose transport via ABC system | ATP [cytosol] + Water [cytosol] + Maltohexaose [extracellular space] → ADP [cytosol] + proton [cytosol] + Maltohexaose [cytosol] + hydrogenphosphate [cytosol] | several | - | Q9Y_RS04990 or Q9Y_RS04985 or Q9Y_RS04995 | -
MALTTRabc: Maltotriose transport via ABC system | ATP [cytosol] + Water [cytosol] + maltotriose [extracellular space] → ADP [cytosol] + proton [cytosol] + maltotriose [cytosol] + hydrogenphosphate [cytosol] | several | 3.6.3 | Q9Y_RS04995 and Q9Y_RS04985 and unknown gene and Q9Y_RS04990 | -
MALTabc: maltose transport via ABC system | ATP [cytosol] + Water [cytosol] + Maltose [extracellular space] → ADP [cytosol] + proton [cytosol] + Maltose [cytosol] + hydrogenphosphate [cytosol] | several | 3.6.3.19 | (Q9Y_RS08615 and Q9Y_RS08610 and Q9Y_RS08620) or Q9Y_RS14915 or (Q9Y_RS04990 and Q9Y_RS04985 and Q9Y_RS04995) | -
MALTpts: maltose transport via PEP:Pyr PTS | Maltose [extracellular space] + Phosphoenolpyruvate [cytosol] → Maltose 6-phosphate [cytosol] + Pyruvate [cytosol] | several | - | Q9Y_RS13880 and (Q9Y_RS15025 or Q9Y_RS16465) and (Q9Y_RS16465 or Q9Y_RS15025) and unknown gene | -
MALt2r: L-malate reversible transport via proton symport | proton [extracellular space] + L-malate [extracellular space] ⇌ proton [cytosol] + L-malate [cytosol] | several | - | - | -
MANabc: mannose transport via ABC transporter | ATP [cytosol] + Water [cytosol] + D-Mannose [extracellular space] → ADP [cytosol] + proton [cytosol] + D-Mannose [cytosol] + hydrogenphosphate [cytosol] | several | - | - | -
MANpts: D-mannose transport via PEP:Pyr PTS | D-Mannose [extracellular space] + Phosphoenolpyruvate [cytosol] → D-Mannose 6-phosphate [cytosol] + Pyruvate [cytosol] | several | - | (Q9Y_RS07310 or Q9Y_RS12580 or Q9Y_RS16495) or (unknown gene and (Q9Y_RS07325 or Q9Y_RS16505) and (Q9Y_RS12575 or Q9Y_RS16500 or Q9Y_RS07315) and Q9Y_RS13880 and (Q9Y_RS16505 or Q9Y_RS16510 or Q9Y_RS07320 or Q9Y_RS17545)) | -
METALAabc: L-methionyl-L-alanine transport via ABC system | ATP [cytosol] + Water [cytosol] + L-methionyl-L-alanine [extracellular space] → ADP [cytosol] + proton [cytosol] + L-methionyl-L-alanine [cytosol] + hydrogenphosphate [cytosol] | several | - | (Q9Y_RS12090 or Q9Y_RS14785) or (Q9Y_RS12080 or Q9Y_RS14775) or (Q9Y_RS12095 or Q9Y_RS14780) or (Q9Y_RS12075 or Q9Y_RS03595 or Q9Y_RS06865 or Q9Y_RS11995 or Q9Y_RS17960 or Q9Y_RS10355 or Q9Y_RS14355 or Q9Y_RS11810 or Q9Y_RS16310 or Q9Y_RS14760 or Q9Y_RS05465) | -
METDabc: D-methionine transport via ABC system | ATP [cytosol] + Water [cytosol] + D-Methionine [extracellular space] → ADP [cytosol] + proton [cytosol] + D-Methionine [cytosol] + hydrogenphosphate [cytosol] | several | - | unknown gene and (Q9Y_RS09460 or Q9Y_RS07930) and (Q9Y_RS07925 or Q9Y_RS09455 or Q9Y_RS12505) | -
METSOX1abc: L-methionine S-oxide transport via ABC system | ATP [cytosol] + Water [cytosol] + L-Methionine Sulfoxide [extracellular space] → ADP [cytosol] + proton [cytosol] + L-Methionine Sulfoxide [cytosol] + hydrogenphosphate [cytosol] | several | - | unknown gene and (Q9Y_RS07925 or Q9Y_RS12505 or Q9Y_RS09455) and (Q9Y_RS09460 or Q9Y_RS07930) | -
METSOX2abc: L-methionine R-oxide transport via ABC system | ATP [cytosol] + Water [cytosol] + L-methionine-R-sulfoxide [extracellular space] → ADP [cytosol] + proton [cytosol] + L-methionine-R-sulfoxide [cytosol] + hydrogenphosphate [cytosol] | several | - | unknown gene and (Q9Y_RS07930 or Q9Y_RS09460) and (Q9Y_RS07925 or Q9Y_RS12505 or Q9Y_RS09455) | -
METabc: L-methionine transport via ABC system | ATP [cytosol] + Water [cytosol] + L-methionine [extracellular space] → ADP [cytosol] + proton [cytosol] + L-methionine [cytosol] + hydrogenphosphate [cytosol] | several | - | 1151202.3.1162_24.peg or 1151202.3.1163_23.peg or 1151202.3.1762_25.peg or 1151202.3.1763_24.peg or 1151202.3.1764_23.peg or 1151202.3.48_23.peg or 1151202.3.49_23.peg or 1151202.3.858_25.peg or 1151202.3.860_23.peg or 1151202.3.926_28.peg or 1151202.3.927_27.peg or 1151202.3.928_26.peg | -
MK8t: Menaquinone Secretion/ Uptake (Menaquinone 8) | Menaquinone 8 [cytosol] ⇌ Menaquinone 8 [extracellular space] | several | - | - | -
MNLpts: mannitol transport via PEP:Pyr PTS | D-Mannitol [extracellular space] + Phosphoenolpyruvate [cytosol] → D-Mannitol 1-phosphate [cytosol] + Pyruvate [cytosol] | several | - | unknown gene and (Q9Y_RS17315 or Q9Y_RS17330) and (Q9Y_RS17325 or Q9Y_RS17305) and Q9Y_RS13880 and (Q9Y_RS17305 or Q9Y_RS17325) | -
MNabc: manganese transport via ABC system | ATP [cytosol] + Water [cytosol] + Mn2+ [extracellular space] → ADP [cytosol] + proton [cytosol] + Mn2+ [cytosol] + hydrogenphosphate [cytosol] | several | 3.6.3.35 | Q9Y_RS07905 and Q9Y_RS07900 and Q9Y_RS07895 and unknown gene | -
MNt2: manganese transport in via proton symport | proton [extracellular space] + Mn2+ [extracellular space] → proton [cytosol] + Mn2+ [cytosol] | several | - | Q9Y_RS07090 | -
MQN7te: Menaquinone 7 secretion | Menaquinone 7 [cytosol] → Menaquinone 7 [extracellular space] | several | - | - | -
MTHFTe: Transport of Thf, Extracellular | 5-Methyltetrahydrofolate [cytosol] → 5-Methyltetrahydrofolate [extracellular space] | several | - | - | -
NACabc: Nicotinic acid transport in via ABC transporter | ATP [cytosol] + Water [cytosol] + Nicotinate [extracellular space] → ADP [cytosol] + proton [cytosol] + Nicotinate [cytosol] + hydrogenphosphate [cytosol] | several | - | 1151202.3.2229.peg | -
NAt3_1: Sodium Proton Antiporter (H:Na Is 1:1) | proton [extracellular space] + Sodium [cytosol] ⇌ proton [cytosol] + Sodium [extracellular space] | several | - | (Q9Y_RS05780 or Q9Y_RS17045) or (unknown gene and (Q9Y_RS17045 or Q9Y_RS05780)) | -
NH4tb: Transport of Ammonium ion | Ammonium [extracellular space] ⇌ Ammonium [cytosol] | several | 3.2.1.18 | - | -
NMNP: NMN permease | NMN [extracellular space] → NMN [cytosol] | several | - | 1151202.3.2049_8.peg | -
O2t5i: O2 transport in via diffusion | O2 [extracellular space] → O2 [cytosol] | several | - | - | -
PBt: Lead (Pb+2) ABC transporter | ATP [cytosol] + Water [cytosol] + Lead [cytosol] → ADP [cytosol] + proton [cytosol] + Lead [extracellular space] + hydrogenphosphate [cytosol] | several | - | Q9Y_RS05260 or Q9Y_RS14610 or Q9Y_RS14105 or Q9Y_RS09895 | -
PIabc: phosphate transport via ABC system | ATP [cytosol] + Water [cytosol] + hydrogenphosphate [extracellular space] → ADP [cytosol] + proton [cytosol] + 2 hydrogenphosphate [cytosol] | several | 3.6.3.27 | (Q9Y_RS06720 or Q9Y_RS06450) and (Q9Y_RS06705 or Q9Y_RS06700) and Q9Y_RS06710 and Q9Y_RS06715 | -
PIt6b: Transport of Orthophosphate | proton [extracellular space] + hydrogenphosphate [extracellular space] ⇌ proton [cytosol] + hydrogenphosphate [cytosol] | several | 3.2.1.18 | Q9Y_RS09215 | -
PNTOabc: Pantothenate transport via ECF transporter | ATP [cytosol] + Water [cytosol] + (R)-Pantothenate [extracellular space] → ADP [cytosol] + proton [cytosol] + hydrogenphosphate [cytosol] + (R)-Pantothenate [cytosol] | several | - | - | -
PPIt2e: Diphosphate export via proton symport | proton [cytosol] + Diphosphate [cytosol] → proton [extracellular space] + Diphosphate [extracellular space] | several | - | Q9Y_RS09215 | -
PROabc: L-proline transport via ABC system | ATP [cytosol] + Water [cytosol] + L-proline [extracellular space] → ADP [cytosol] + proton [cytosol] + hydrogenphosphate [cytosol] + L-proline [cytosol] | several | - | Q9Y_RS13700 or Q9Y_RS13705 | -
PTRCabc: Putrescine-ABC transport | ATP [cytosol] + Water [cytosol] + Putrescine [extracellular space] → ADP [cytosol] + proton [cytosol] + hydrogenphosphate [cytosol] + Putrescine [cytosol] | several | 3.6.3.31 | unknown genes and (Q9Y_RS10020 or Q9Y_RS04365) and unknown gene and (Q9Y_RS10010 or Q9Y_RS04360) and (Q9Y_RS04370 or Q9Y_RS10005) and (Q9Y_RS04355 or Q9Y_RS10015) | -
PYDAMabc: Pyridoxamine transport via ECF transporter | ATP [cytosol] + Water [cytosol] + Pyridoxamine [extracellular space] → ADP [cytosol] + proton [cytosol] + hydrogenphosphate [cytosol] + Pyridoxamine [cytosol] | several | - | - | -
PYDXNabc: Pyridoxine transport via ECF transporter | ATP [cytosol] + Water [cytosol] + Pyridoxine [extracellular space] → ADP [cytosol] + proton [cytosol] + hydrogenphosphate [cytosol] + Pyridoxine [cytosol] | several | - | - | -
PYDXabc: Pyridoxal transport via ECF transporter | ATP [cytosol] + Water [cytosol] + Pyridoxal [extracellular space] → ADP [cytosol] + proton [cytosol] + hydrogenphosphate [cytosol] + Pyridoxal [cytosol] | several | - | - | -
Q8abc: Ubiquinone-8 uptake via ABC transporter | ATP [cytosol] + Water [cytosol] + Ubiquinone-8 [extracellular space] → ADP [cytosol] + proton [cytosol] + hydrogenphosphate [cytosol] + Ubiquinone-8 [cytosol] | several | - | - | -
R406te: beta-glucuronidase reaction product export R406 | R406 [cytosol] → R406 [extracellular space] | several | - | - | -
R788t2: R788 (Fostamatinib) transport in via proton symport | proton [extracellular space] + R788 (Fostamatinib) [extracellular space] → proton [cytosol] + R788 (Fostamatinib) [cytosol] | several | - | - | -
RIBFLVt2: riboflavin transport in via proton symport | proton [extracellular space] + Riboflavin [extracellular space] → proton [cytosol] + Riboflavin [cytosol] | several | - | Q9Y_RS05620 | -
r1106: Postulated Transport Reaction | Riboflavin [extracellular space] ⇌ Riboflavin [cytosol] | several | - | 1151202.3.309.peg | -
RIBFLVt3: Riboflavin Transport (ATP Dependent) | ATP [cytosol] + Water [cytosol] + Riboflavin [extracellular space] → ADP [cytosol] + proton [cytosol] + hydrogenphosphate [cytosol] + Riboflavin [cytosol] | several | - | 1151202.3.409.peg | -
SALCpts: salicin transport via PEP:Pyr PTS | Phosphoenolpyruvate [cytosol] + Salicin [extracellular space] → Pyruvate [cytosol] + Salicin 6-phosphate [cytosol] | several | - | (Q9Y_RS05930 or Q9Y_RS09775 or Q9Y_RS16920) and (Q9Y_RS16920 or Q9Y_RS09775 or Q9Y_RS05930) and Q9Y_RS13880 and unknown gene and (Q9Y_RS16920 or Q9Y_RS09775 or Q9Y_RS05930) | -
SBTpts: D sorbitol transport via PEPPyr PTS | Phosphoenolpyruvate [cytosol] + D-glucitol [extracellular space] → Pyruvate [cytosol] + D-Sorbitol 6-phosphate [cytosol] | several | - | unknown gene and Q9Y_RS16740 and Q9Y_RS16730 and Q9Y_RS16735 and Q9Y_RS13880 | -
SERt2r: L-serine reversible transport via proton symport | proton [extracellular space] + L-serine [extracellular space] ⇌ proton [cytosol] + L-serine [cytosol] | several | - | - | -
SO4t2: sulfate transport in via proton symport | proton [extracellular space] + sulfate [extracellular space] ⇌ proton [cytosol] + sulfate [cytosol] | several | - | Q9Y_RS14830 | -
SPMDabc: spermidine transport via ABC system | ATP [cytosol] + Water [cytosol] + Spermidine [extracellular space] → ADP [cytosol] + proton [cytosol] + hydrogenphosphate [cytosol] + Spermidine [cytosol] | several | 3.6.3.31 | unknown genes and (Q9Y_RS10020 or Q9Y_RS04365) and (Q9Y_RS10015 or Q9Y_RS04355) and unknown gene and (Q9Y_RS10010 or Q9Y_RS04360) and (Q9Y_RS10005 or Q9Y_RS04370) | -
SUCCt2r: succinate transport via proton symport | proton [extracellular space] + Succinate [extracellular space] ⇌ proton [cytosol] + Succinate [cytosol] | several | - | - | -
SUCpts: sucrose transport via PEP:Pyr PTS | Phosphoenolpyruvate [cytosol] + Sucrose [extracellular space] → Pyruvate [cytosol] + Sucrose 6-phosphate [cytosol] | several | 2.7.1.69 | unknown gene and (Q9Y_RS05900 or Q9Y_RS09180 or Q9Y_RS13080) and Q9Y_RS13880 and (Q9Y_RS09180 or Q9Y_RS05900 or Q9Y_RS13080) | -
THFte: Tetrahydrofolate secretion | 5,6,7,8-Tetrahydrofolate [cytosol] → 5,6,7,8-Tetrahydrofolate [extracellular space] | several | - | - | -
THMabc: thiamine transport via ABC system | ATP [cytosol] + Water [cytosol] + Thiamin [extracellular space] → ADP [cytosol] + proton [cytosol] + hydrogenphosphate [cytosol] + Thiamin [cytosol] | several | - | 1151202.3.1633.peg | -
THMt3: Thiamine Transport in via Proton Antiport | proton [cytosol] + Thiamin [extracellular space] ⇌ proton [extracellular space] + Thiamin [cytosol] | several | - | Q9Y_RS12830 | -
THRt2r: L-threonine reversible transport via proton symport | proton [extracellular space] + L-threonine [extracellular space] ⇌ proton [cytosol] + L-threonine [cytosol] | several | - | - | -
TMAOt2r: Trimethylamine N-oxide transport via proton symport, reversible | proton [extracellular space] + Trimethylamine N-oxide [extracellular space] ⇌ proton [cytosol] + Trimethylamine N-oxide [cytosol] | several | - | - | -
TMAt2r: Trimethylamine transport via proton symport, reversible | proton [extracellular space] + trimethylamine [extracellular space] ⇌ proton [cytosol] + trimethylamine [cytosol] | several | - | - | -
TREpts: trehalose transport via PEP:Pyr PTS | Phosphoenolpyruvate [cytosol] + Trehalose [extracellular space] → Pyruvate [cytosol] + alpha,alpha-Trehalose 6-phosphate [cytosol] | several | 2.7.1.69 | Q9Y_RS08570 and unknown gene and Q9Y_RS13880 and Q9Y_RS08570 | -
TRPt2r: L-tryptophan reversible transport via proton symport | proton [extracellular space] + L-tryptophan [extracellular space] ⇌ proton [cytosol] + L-tryptophan [cytosol] | several | - | - | -
TYMt2r: Tyramine transport in via proton symport reversible | proton [extracellular space] + Tyramine [extracellular space] ⇌ proton [cytosol] + Tyramine [cytosol] | several | - | - | -
TYRt2r: L-tyrosine reversible transport via proton symport | proton [extracellular space] + L-tyrosine [extracellular space] ⇌ proton [cytosol] + L-tyrosine [cytosol] | several | - | 1151202.3.1945.peg | -
URAt2: uracil transport in via proton symport | proton [extracellular space] + uracil [extracellular space] → proton [cytosol] + uracil [cytosol] | several | - | Q9Y_RS12830 or Q9Y_RS06525 | -
VALt2r: L-valine reversible transport via proton symport | proton [extracellular space] + L-valine [extracellular space] ⇌ proton [cytosol] + L-valine [cytosol] | several | - | Q9Y_RS15725 | -
VALt4: L-Valine Transport in via Sodium Symport | Sodium [extracellular space] + L-valine [extracellular space] → Sodium [cytosol] + L-valine [cytosol] | several | - | 1151202.3.2388_27.peg | -
XANt2: xanthine transport in via proton symport | proton [extracellular space] + Xanthine [extracellular space] → proton [cytosol] + Xanthine [cytosol] | several | - | 1151202.3.1034.peg | -
ZNabc: zinc transport via ABC system | ATP [cytosol] + Water [cytosol] + Zinc [extracellular space] → ADP [cytosol] + proton [cytosol] + hydrogenphosphate [cytosol] + Zinc [cytosol] | several | 3.6.3.5 | (Q9Y_RS14235 or Q9Y_RS16335) and Q9Y_RS16340 and Q9Y_RS16330 | -
r1144: Major Facilitator (Mfs) Tcdb:2.A.18.6.3 | L-glutamate [extracellular space] + Sodium [extracellular space] → L-glutamate [cytosol] + Sodium [cytosol] | several | - | Q9Y_RS17215 | -
r2137: Major Facilitator(MFS) TCDB:2.A.1.14.6 | Chloride [extracellular space] ⇌ Chloride [cytosol] | several | - | Q9Y_RS11645 | -
t7ACZP: 7-Aminoclonazepam transport, reversible, hypothetical reaction | 7-Aminoclonazepam [extracellular space] ⇌ 7-Aminoclonazepam [cytosol] | several | - | - | -
tANZP: 7-Amino Nitrozepam transport, reversible, hypothetical reaction | 7-Amino Nitrozepam [extracellular space] ⇌ 7-Amino Nitrozepam [cytosol] | several | - | - | -
tCAP: Chloramphenicol transport, reversible, hypothetical reaction | Chloramphenicol [extracellular space] ⇌ Chloramphenicol [cytosol] | several | - | - | -
tCZP: Clonazepam transport, reversible, hypothetical reaction | Clonazepam [extracellular space] ⇌ Clonazepam [cytosol] | several | - | - | -
tNCAP: Nitrosochloramphenicol transport, reversible, hypothetical reaction | Nitrosochloramphenicol [extracellular space] ⇌ Nitrosochloramphenicol [cytosol] | several | - | - | -
tNZP: Nitrazepam transport, reversible, hypothetical reaction | Nitrazepam, Benzalin, Neozepam [extracellular space] ⇌ Nitrazepam, Benzalin, Neozepam [cytosol] | several | - | - | -
Cuabc: Copper transport via ABC system | ATP [cytosol] + Cu2+ [extracellular space] + Water [cytosol] → ADP [cytosol] + Cu2+ [cytosol] + proton [cytosol] + hydrogenphosphate [cytosol] | several | 3.6.3.4 | Q9Y_RS14105 or Q9Y_RS05260 or Q9Y_RS14610 or Q9Y_RS17055 or Q9Y_RS09895 | -
Cut1: Copper export via ATPase | ATP [cytosol] + Cu2+ [cytosol] + Water [cytosol] → ADP [cytosol] + Cu2+ [extracellular space] + proton [cytosol] + hydrogenphosphate [cytosol] | several | 3.6.3, 3.6.3.4 | Q9Y_RS14610 or Q9Y_RS05260 or Q9Y_RS14105 or Q9Y_RS09895 or Q9Y_RS17055 | -
HKt: H+/K+ Gastric/Non-Gastric P-ATPase And ABC ATPase | ATP [cytosol] + Water [cytosol] + potassium [extracellular space] → ADP [cytosol] + proton [extracellular space] + potassium [cytosol] + hydrogenphosphate [cytosol] | several | 3.6.3.10, 3.6.3.12 | Q9Y_RS13175 or Q9Y_RS13170 or Q9Y_RS13180 | -
Kt1r: potassium transport via uniport reversible (facilitated diffusion) | potassium [extracellular space] ⇌ potassium [cytosol] | several | - | - | -
Kt3: potassium proton antiporter irreversible | proton [extracellular space] + potassium [cytosol] → proton [cytosol] + potassium [extracellular space] | several | - | Q9Y_RS17040 or Q9Y_RS10965 | -
NH4t4: ammonium transport out via K+ antiport | potassium [cytosol] + Ammonium [extracellular space] → potassium [extracellular space] + Ammonium [cytosol] | several | - | Q9Y_RS13070 | -
MG2abc: magnesium transport via ABC system | ATP [cytosol] + Water [cytosol] + magnesium [extracellular space] → ADP [cytosol] + proton [cytosol] + magnesium [cytosol] + hydrogenphosphate [cytosol] | several | 3.6.3.2 | - | -
MGt5: magnesium transport in/out via permease (no H+) | magnesium [cytosol] ⇌ magnesium [extracellular space] | several | - | Q9Y_RS15255 | -
RIBABCte: D-ribose transport out via ABC system | ATP [cytosol] + Water [cytosol] + D-ribose [cytosol] → ADP [cytosol] + proton [cytosol] + hydrogenphosphate [cytosol] + D-ribose [extracellular space] | several | - | unknown gene and Q9Y_RS11425 and unknown genes | -
RIBabc: D-ribose transport via ABC system | ATP [cytosol] + Water [cytosol] + D-ribose [extracellular space] → ADP [cytosol] + proton [cytosol] + hydrogenphosphate [cytosol] + D-ribose [cytosol] | several | 3.6.3.17 | unknown genes and Q9Y_RS11425 and unknown gene) or Q9Y_RS11420 | -